A KEGG organism pathway
Organism: Chlamydia trachomatis RC-L2(s)/46 (Prokaryotes > Bacteria > Chlamydiota > Chlamydia)
Genes are placed on KEGG's reference pathway by orthology. The organism may not use every step.

[Genes]
- CTRC46_r04790: 16S ribosomal RNA [K01977]
- CTRC46_r04792: 16S ribosomal RNA [K01977]
- CTRC46_r04794: 23S ribosomal RNA [K01980]
- CTRC46_r04796: 23S ribosomal RNA [K01980]
- CTRC46_r04786: 5S ribosomal RNA [K01985]
- CTRC46_r04788: 5S ribosomal RNA [K01985]
- rpsA (CTRC46_00510): 30S ribosomal protein S1 [K02945]
- rpsB (CTRC46_03600): 30S ribosomal protein S2 [K02967]
- rpsC (CTRC46_02760): 30S ribosomal protein S3 [K02982]
- rpsD (CTRC46_03305): 30S ribosomal protein S4 [K02986]
- rpsE (CTRC46_02710): 30S ribosomal protein S5 [K02988]
- rpsF (CTRC46_04260): 30S ribosomal protein S6 [K02990]
- CTRC46_02295: 30S ribosomal protein S7 [K02992]
- rpsH (CTRC46_02725): 30S ribosomal protein S8 [K02994]
- rpsI (CTRC46_00665): 30S ribosomal protein S9 [K02996]
- rpsJ (CTRC46_02285): 30S ribosomal protein S10 [K02946]
- CTRC46_02690: 30S ribosomal protein S11 [K02948]
- rpsL (CTRC46_02300): 30S ribosomal protein S12 [K02950]
- rpsM (CTRC46_02695): 30S ribosomal protein S13 [K02952]
- rpsN (CTRC46_04180): 30S ribosomal protein S14 [K02954]
- rpsO (CTRC46_04510): 30S ribosomal protein S15 [K02956]
- rpsP (CTRC46_00140): 30S ribosomal protein S16 [K02959]
- rpsQ (CTRC46_02745): 30S ribosomal protein S17 [K02961]
- rpsR (CTRC46_04265): 30S ribosomal protein S18 [K02963]
- rpsS (CTRC46_02770): 30S ribosomal protein S19 [K02965]
- rpsT (CTRC46_03255): 30S ribosomal protein S20 [K02968]
- rpsU (CTRC46_01780): 30S ribosomal protein S21 [K02970]
- rplA (CTRC46_01630): 50S ribosomal protein L1 [K02863]
- rplB (CTRC46_02775): 50S ribosomal protein L2 [K02886]
- rplC (CTRC46_02790): 50S ribosomal protein L3 [K02906]
- rplD (CTRC46_02785): 50S ribosomal protein L4 [K02926]
- rplE (CTRC46_02730): 50S ribosomal protein L5 [K02931]
- rplF (CTRC46_02720): 50S ribosomal protein L6 [K02933]
- rplI (CTRC46_04270): 50S ribosomal protein L9 [K02939]
- rplJ (CTRC46_01625): 50S ribosomal protein L10 [K02864]
- rplK (CTRC46_01635): 50S ribosomal protein L11 [K02867]
- rplL (CTRC46_01620): 50S ribosomal protein L7/L12 [K02935]
- rplM (CTRC46_00660): 50S ribosomal protein L13 [K02871]
- rplN (CTRC46_02740): 50S ribosomal protein L14 [K02874]
- rplO (CTRC46_02705): 50S ribosomal protein L15 [K02876]
- rplP (CTRC46_02755): 50S ribosomal protein L16 [K02878]
- rplQ (CTRC46_02680): 50S ribosomal protein L17 [K02879]
- rplR (CTRC46_02715): 50S ribosomal protein L18 [K02881]
- rplS (CTRC46_00150): 50S ribosomal protein L19 [K02884]
- rplT (CTRC46_04465): 50S ribosomal protein L20 [K02887]
- rplU (CTRC46_02190): 50S ribosomal protein L21 [K02888]
- rplV (CTRC46_02765): 50S ribosomal protein L22 [K02890]
- rplW (CTRC46_02780): 50S ribosomal protein L23 [K02892]
- rplX (CTRC46_02735): 50S ribosomal protein L24 [K02895]
- CTRC46_04250: 50S ribosomal protein L25/general stress protein Ctc [K02897]
- rpmA (CTRC46_02185): 50S ribosomal protein L27 [K02899]
- rpmB (CTRC46_00450): 50S ribosomal protein L28 [K02902]
- CTRC46_02750: 50S ribosomal protein L29 [K02904]
- rpmE2 (CTRC46_00120): 50S ribosomal protein L31 type B [K02909]
- rpmF (CTRC46_04315): 50S ribosomal protein L32 [K02911]
- rpmG (CTRC46_00790): 50S ribosomal protein L33 [K02913]
- rpmI (CTRC46_04460): 50S ribosomal protein L35 [K02916]
- rpmJ (CTRC46_04175): 50S ribosomal protein L36 [K02919]

Name of this pathway: Ribosome - Chlamydia trachomatis RC-L2(s)/46
KEGG pathway ctry03010
Class: Genetic Information Processing > Translation
